Path2Models BMID000000142089: Purine metabolism
Organism: Xylella fastidiosa (strain GB514)
68 reactions and 49 genes.
The model assigns no subsystems; reactions are grouped by the KEGG pathway of their KEGG reaction, so a group may be only a fragment of its pathway. Arrows are two-way because the pipeline did not curate directions.

1. ATP:pyruvate 2-O-phosphotransferase, EC 2.7.1.40
   pyruvate + ATP ⇌ H(+) + ADP + phosphoenolpyruvate  (intracellular)
   Genes: XFLM_03685 or XFLM_02395 or XFLM_08075
   KEGG R00200

2. GTP:pyruvate 2-O-phosphotransferase, EC 2.7.1.40
   H(+) + pyruvate + GTP ⇌ H(+) + GDP(2-) + phosphoenolpyruvate  (intracellular)
   Genes: XFLM_03685 or XFLM_02395
   KEGG R00430

3. 2'-Deoxyguanosine 5'-diphosphate:oxidized-thioredoxin 2'-oxidoreductase, EC 1.17.4.1
   thioredoxin + GDP(2-) ⇌ thioredoxin disulfide + H2O + dGDP  (intracellular)
   Genes: XFLM_07810 or XFLM_07815
   KEGG R02019

4. ATP:dGMP phosphotransferase, EC 2.7.4.12, 2.7.4.8
   dGDP + ADP ⇌ ATP + dGMP(2-)  (intracellular)
   Genes: XFLM_09195
   KEGG R02090

5. 2'-Deoxyguanosine 5'-monophosphate phosphohydrolase, EC 3.1.3.2, 3.1.3.31, 3.1.3.5, 3.1.3.6, 3.6.1.11
   H2O + dGMP(2-) ⇌ 2'-deoxyguanosine + phosphate  (intracellular)
   Genes: XFLM_03520
   KEGG R01968

6. ATP:deoxyguanosine 5'-phosphotransferase, EC 2.7.1.113, 2.7.1.74
   H(+) + dGMP(2-) + ADP ⇌ ATP + 2'-deoxyguanosine  (intracellular)
   Genes: XFLM_03520
   KEGG R01967

7. 2'-Deoxyguanosine 5'-triphosphate diphosphohydrolase, EC 3.5.4.25, 3.6.1.-, 3.6.1.19, 3.6.1.23, 3.6.1.55, 3.6.1.56
   H2O + dGTP(3-) ⇌ H(+) + diphosphate(3-) + dGMP(2-)  (intracellular)
   Genes: XFLM_09210
   KEGG R01855

8. 5-phosphoribosylamine:diphosphate phospho-alpha-D-ribosyltransferase (glutamate-amidating), EC 2.4.2.14
   H2O + L-glutamine zwitterion + 5-phosphoribosyl diphosphate ⇌ diphosphate(3-) + 5-phosphonato-D-ribosylaminium(1-) + L-glutamate  (intracellular)
   Genes: XFLM_09940
   KEGG R01072

9. Xanthosine-5'-phosphate:L-glutamine amido-ligase (AMP-forming), EC 6.3.4.1, 6.3.5.2
   H2O + 5'-xanthylate(2-) + ATP + L-glutamine zwitterion ⇌ 2 H(+) + diphosphate(3-) + GMP(3-) + AMP + L-glutamate  (intracellular)
   Genes: XFLM_01425 or XFLM_02140
   KEGG R01231

10. 5'-Phosphoribosylformylglycinamide:L-glutamine amido-ligase (ADP-forming), EC 6.3.5.3
   H2O + ATP + L-glutamine zwitterion + N(2)-formyl-N(1)-(5-phospho-D-ribosyl)glycinamide(2-) ⇌ H(+) + 2-(Formamido)-N1-(5-prime-phosphoribosyl)acetamidine + ADP + L-glutamate + phosphate  (intracellular)
   Genes: XFLM_08810
   KEGG R04463

11. 2-(Formamido)-N1-(5-phosphoribosyl)acetamidine cyclo-ligase (ADP-forming), EC 6.3.3.1
   H(+) + ATP + 2-(Formamido)-N1-(5-prime-phosphoribosyl)acetamidine ⇌ H(+) + 5-amino-1-(5-phosphonato-D-ribosyl)imidazol-3-ium + ADP + phosphate  (intracellular)
   Genes: XFLM_02040
   KEGG R04208

12. 5-amino-1-(5-phospho-D-ribosyl)imidazole:carbon-dioxide ligase (ADP-forming), EC 6.3.4.18
   2 H(+) + 5-carboxylatoamino-1-(5-O-phosphonato-D-ribosyl)imidazole(3-) + ADP + phosphate ⇌ ATP + 5-amino-1-(5-phosphonato-D-ribosyl)imidazol-3-ium + bicarbonate  (intracellular)
   Genes: XFLM_04665
   KEGG R07404

13. Xanthosine-5'-phosphate:ammonia ligase (AMP-forming), EC 6.3.4.1, 6.3.5.2
   2 H(+) + diphosphate(3-) + GMP(3-) + AMP ⇌ NH4(+) + 5'-xanthylate(2-) + ATP  (intracellular)
   Genes: XFLM_01425 or XFLM_02140
   KEGG R01230

14. IMP:NAD+ oxidoreductase, EC 1.1.1.205
   H(+) + NADH(2-) + 5'-xanthylate(2-) ⇌ IMP(2-) + H2O + NAD(+)  (intracellular)
   Genes: XFLM_01430
   KEGG R01130

15. IMP:L-aspartate ligase (GDP-forming), EC 6.3.4.4
   H(+) + IMP(2-) + L-aspartate(1-) + GTP ⇌ 2 H(+) + GDP(2-) + N(6)-(1,2-dicarboxylatoethyl)-AMP(4-) + phosphate  (intracellular)
   Genes: XFLM_02405
   KEGG R01135

16. N6-(1,2-dicarboxyethyl)AMP AMP-lyase (fumarate-forming), EC 4.3.2.2
   AMP + fumarate(2-) ⇌ N(6)-(1,2-dicarboxylatoethyl)-AMP(4-)  (intracellular)
   Genes: XFLM_09430
   KEGG R01083

17. ATP:GMP phosphotransferase, EC 2.7.4.8
   H(+) + GMP(3-) + ATP ⇌ GDP(2-) + ADP  (intracellular)
   Genes: XFLM_09195
   KEGG R00332

18. guanosine-3',5'-bis(diphosphate) 3'-diphosphohydrolase, EC 3.1.7.2
   H(+) + guanosine 3',5'-bis(diphosphate) + H2O ⇌ diphosphate(3-) + GDP(2-)  (intracellular)
   Genes: XFLM_02820
   KEGG R00336

19. polyribonucleotide:phosphate guanylyltransferase, EC 2.7.7.8
   A 3'-phosphopolynucleotide + phosphate ⇌ GDP(2-) + A 3'-phosphopolynucleotide  (intracellular)
   Genes: XFLM_06270
   KEGG R00439

20. polyribonucleotide:phosphate adenylyltransferase, EC 2.7.7.8
   A 3'-phosphopolynucleotide + phosphate ⇌ A 3'-phosphopolynucleotide + ADP  (intracellular)
   Genes: XFLM_06270
   KEGG R00437

21. ATP:polynucleotide adenylyltransferase, EC 2.7.7.19, 2.7.7.48, 2.7.7.6
   ATP + A 3'-phosphopolynucleotide ⇌ diphosphate(3-) + A 3'-phosphopolynucleotide  (intracellular)
   Genes: XFLM_04505 or XFLM_07720 or XFLM_09190
   KEGG R00435

22. GTP:RNA guanylyltransferase (DNA-directed), EC 2.7.7.48, 2.7.7.6
   A 3'-phosphopolynucleotide + GTP ⇌ diphosphate(3-) + A 3'-phosphopolynucleotide  (intracellular)
   Genes: XFLM_04505 or XFLM_07720 or XFLM_09190
   KEGG R00441

23. Deoxyadenosine 5'-triphosphate:DNA deoxynucleotidyltransferase (DNA-directed), EC 2.7.7.7
   diphosphate(3-) + DNA ⇌ dATP + DNA  (intracellular)
   Genes: XFLM_00105 or XFLM_00170 or XFLM_01690 or XFLM_05225 or XFLM_05790 or XFLM_06120 or XFLM_07370 or XFLM_11050
   KEGG R00375

24. ATP:dADP phosphotransferase, EC 2.7.4.6
   ATP + dADP ⇌ dATP + ADP  (intracellular)
   Genes: XFLM_02395 or XFLM_03685
   KEGG R01137

25. dATP:pyruvate 2-O-phosphotransferase, EC 2.7.1.40
   pyruvate + dATP ⇌ H(+) + dADP + phosphoenolpyruvate  (intracellular)
   Genes: XFLM_03685 or XFLM_02395
   KEGG R01138

26. 2'-Deoxyadenosine 5'-diphosphate:oxidized-thioredoxin 2'-oxidoreductase, EC 1.17.4.1
   thioredoxin + ADP ⇌ thioredoxin disulfide + H2O + dADP  (intracellular)
   Genes: XFLM_07810 or XFLM_07815
   KEGG R02017

27. ATP:dAMP phosphotransferase, EC 2.7.4.11, 2.7.4.3
   dADP + ADP ⇌ ATP + dAMP  (intracellular)
   Genes: XFLM_06425
   KEGG R01547

28. 2'-Deoxyadenosine 5'-monophosphate phosphohydrolase, EC 3.1.3.5
   H2O + dAMP ⇌ 2'-deoxyadenosine + phosphate  (intracellular)
   Genes: XFLM_03520
   KEGG R02088

29. ATP:deoxyadenosine 5'-phosphotransferase, EC 2.7.1.74, 2.7.1.76
   H(+) + dAMP + ADP ⇌ ATP + 2'-deoxyadenosine  (intracellular)
   Genes: XFLM_03520
   KEGG R02089

30. dGTP:pyruvate 2-O-phosphotransferase, EC 2.7.1.40
   pyruvate + dGTP(3-) ⇌ H(+) + dGDP + phosphoenolpyruvate  (intracellular)
   Genes: XFLM_03685 or XFLM_02395
   KEGG R01858

31. ATP:dGDP phosphotransferase, EC 2.7.4.6
   H(+) + ATP + dGDP ⇌ dGTP(3-) + ADP  (intracellular)
   Genes: XFLM_02395 or XFLM_03685
   KEGG R01857

32. Deoxyguanosine 5'-triphosphate:DNA deoxynucleotidyltransferase (DNA-directed), EC 2.7.7.7
   diphosphate(3-) + DNA ⇌ dGTP(3-) + DNA  (intracellular)
   Genes: XFLM_00105 or XFLM_00170 or XFLM_01690 or XFLM_05225 or XFLM_05790 or XFLM_06120 or XFLM_07370 or XFLM_11050
   KEGG R00376

33. IMP:diphosphate phospho-D-ribosyltransferase, EC 2.4.2.8
   hypoxanthine + 5-phosphoribosyl diphosphate ⇌ diphosphate(3-) + IMP(2-)  (intracellular)
   Genes: XFLM_01040
   KEGG R01132

34. Inosine 5'-monophosphate phosphohydrolase, EC 3.1.3.1, 3.1.3.31, 3.1.3.5
   inosine + phosphate ⇌ IMP(2-) + H2O  (intracellular)
   Genes: XFLM_03520
   KEGG R01126

35. Inosine 5'-triphosphate pyrophosphohydrolase, EC 3.6.1.-, 3.6.1.19, 3.6.1.8
   H2O + ITP(3-) ⇌ H(+) + diphosphate(3-) + IMP(2-)  (intracellular)
   Genes: XFLM_06050 or XFLM_09210
   KEGG R00720

36. IMP 1,2-hydrolase (decyclizing), EC 2.1.2.3, 3.5.4.10
   IMP(2-) + H2O ⇌ 5-formamido-1-(5-phospho-D-ribosyl)imidazole-4-carboxamide(2-)  (intracellular)
   Genes: XFLM_09805
   KEGG R01127

37. 10-Formyltetrahydrofolate:5'-phosphoribosyl-5-amino-4-imidazolecarboxamide formyltransferase, EC 2.1.2.3
   10-formyltetrahydrofolate(2-) + 5-amino-1-(5-phospho-D-ribosyl)imidazole-4-carboxamide(2-) ⇌ 5-formamido-1-(5-phospho-D-ribosyl)imidazole-4-carboxamide(2-) + (6S)-5,6,7,8-tetrahydrofolate  (intracellular)
   Genes: XFLM_09805 or XFLM_02045
   KEGG R04560

38. 5-formaminoimidazole-4-carboxamide-1-beta-D-ribofuranosyl 5'-monophosphate synthetase, EC 6.3.4.-
   ATP + 5-amino-1-(5-phospho-D-ribosyl)imidazole-4-carboxamide(2-) + formate ⇌ 5-formamido-1-(5-phospho-D-ribosyl)imidazole-4-carboxamide(2-) + ADP + phosphate  (intracellular)
   Genes: XFLM_09805
   KEGG R06975

39. 10-Formyltetrahydrofolate:5'-phosphoribosylglycinamide formyltransferase, EC 2.1.2.2
   H(+) + N(2)-formyl-N(1)-(5-phospho-D-ribosyl)glycinamide(2-) + (6S)-5,6,7,8-tetrahydrofolate ⇌ 10-formyltetrahydrofolate(2-) + N(1)-(5-phospho-D-ribosyl)glycinamide(1-)  (intracellular)
   Genes: XFLM_02045 or XFLM_09805
   KEGG R04325

40. 5-Phospho-D-ribosylamine:glycine ligase (ADP-forming), EC 6.3.4.13
   H(+) + N(1)-(5-phospho-D-ribosyl)glycinamide(1-) + ADP + phosphate ⇌ glycine + ATP + 5-phosphonato-D-ribosylaminium(1-)  (intracellular)
   Genes: XFLM_09800
   KEGG R04144

41. 5'-Inosinate phosphoribohydrolase, EC 3.2.2.12
   hypoxanthine + D-ribose 5-phosphate ⇌ IMP(2-) + H2O  (intracellular)
   Genes: XFLM_01040
   KEGG R01128

42. XMP:pyrophosphate phosphoribosyltransferase, EC 2.4.2.22, 2.4.2.8
   9H-xanthine + 5-phosphoribosyl diphosphate ⇌ diphosphate(3-) + 5'-xanthylate(2-)  (intracellular)
   Genes: XFLM_01040
   KEGG R02142

43. GMP:diphosphate 5-phospho-alpha-D-ribosyltransferase, EC 2.4.2.22, 2.4.2.7, 2.4.2.8
   guanine + 5-phosphoribosyl diphosphate ⇌ diphosphate(3-) + GMP(3-)  (intracellular)
   Genes: XFLM_01040
   KEGG R01229

44. Guanosine 5'-monophosphate phosphohydrolase, EC 3.1.3.1, 3.1.3.2, 3.1.3.25, 3.1.3.31, 3.1.3.5, 3.1.3.6, 3.6.1.11
   guanosine + phosphate ⇌ GMP(3-) + H2O  (intracellular)
   Genes: XFLM_03520
   KEGG R01227

45. GTP diphosphohydrolase (diphosphate-forming), EC 3.5.4.25, 3.6.1.19, 3.6.1.55, 3.6.1.8, 3.6.1.9
   H2O + GTP ⇌ H(+) + diphosphate(3-) + GMP(3-)  (intracellular)
   Genes: XFLM_06050 or XFLM_09210
   KEGG R00426

46. ATP:sulfate adenylyltransferase, EC 2.7.7.4
   H(+) + ATP + sulfate ⇌ diphosphate(3-) + adenosine 5'-phosphosulfate  (intracellular)
   Genes: XFLM_09180 or XFLM_09185
   KEGG R00529

47. ATP:adenylylsulfate 3'-phosphotransferase, EC 2.7.1.25
   H(+) + 3'-phosphoadenosine-5'-phosphosulfate + ADP ⇌ adenosine 5'-phosphosulfate + ATP  (intracellular)
   Genes: XFLM_09185 or XFLM_06055
   KEGG R00509

48. XTP pyrophosphohydrolase, EC 3.6.1.-, 3.6.1.19
   H(+) + diphosphate(3-) + 5'-xanthylate(2-) ⇌ XTP(3-) + H2O  (intracellular)
   Genes: XFLM_09210
   KEGG R02720

49. ATP diphosphohydrolase (diphosphate-forming), EC 3.6.1.8, 6.5.1.1, 6.5.1.3
   H2O + ATP ⇌ H(+) + diphosphate(3-) + AMP  (intracellular)
   Genes: XFLM_06050
   KEGG R00087

50. 2'-Deoxyinosine-5'-triphosphate pyrophosphohydrolase, EC 3.6.1.-, 3.6.1.19
   dITP + H2O ⇌ H(+) + diphosphate(3-) + dIMP  (intracellular)
   Genes: XFLM_09210
   KEGG R03531

51. Xanthosine 5'-phosphate phosphohydrolase, EC 3.1.3.5
   H2O + 5'-xanthylate(2-) ⇌ xanthosine + phosphate  (intracellular)
   Genes: XFLM_03520
   KEGG R02719

52. ATP:GDP phosphotransferase, EC 2.7.4.6, 2.7.4.8
   H(+) + GTP + ADP ⇌ ATP + GDP(2-)  (intracellular)
   Genes: XFLM_02395 or XFLM_03685
   KEGG R00330

53. ATP:D-ribose-5-phosphate diphosphotransferase, EC 2.7.6.1
   H(+) + AMP + 5-phosphoribosyl diphosphate ⇌ ATP + D-ribose 5-phosphate  (intracellular)
   Genes: XFLM_04575
   KEGG R01049

54. D-Ribose 1,5-phosphomutase, EC 5.4.2.2, 5.4.2.7
   alpha-D-ribose 1-phosphate(2-) ⇌ D-ribose 5-phosphate  (intracellular)
   Genes: XFLM_05885 or XFLM_06365
   KEGG R01057

55. ADP-ribose ribophosphohydrolase, EC 3.6.1.-, 3.6.1.13, 3.6.1.21, 3.6.1.53
   H2O + ADP-D-ribose ⇌ 2 H(+) + AMP + D-ribose 5-phosphate  (intracellular)
   Genes: XFLM_09650 or XFLM_06060
   KEGG R01054

56. 1-(5'-Phosphoribosyl)-5-amino-4-(N-succinocarboxamide)-imidazole AMP-lyase, EC 4.3.2.2
   (2S)-2-[5-amino-1-(5-O-phosphonato-beta-D-ribosyl)imidazole-4-carboxamido]succinate ⇌ 5-amino-1-(5-phospho-D-ribosyl)imidazole-4-carboxamide(2-) + fumarate(2-)  (intracellular)
   Genes: XFLM_09430
   KEGG R04559

57. 1-(5-Phosphoribosyl)-5-amino-4-carboxyimidazole:L-aspartate ligase (ADP-forming), EC 6.3.2.6
   H(+) + (2S)-2-[5-amino-1-(5-O-phosphonato-beta-D-ribosyl)imidazole-4-carboxamido]succinate + ADP + phosphate ⇌ ATP + L-aspartate(1-) + 5-amino-1-(5-phosphonato-D-ribosyl)imidazole-4-carboxylate  (intracellular)
   Genes: XFLM_06125
   KEGG R04591

58. 5-carboxyamino-1-(5-phospho-D-ribosyl)imidazole carboxymutase, EC 5.4.99.18
   5-amino-1-(5-phosphonato-D-ribosyl)imidazole-4-carboxylate ⇌ 5-carboxylatoamino-1-(5-O-phosphonato-D-ribosyl)imidazole(3-)  (intracellular)
   Genes: XFLM_04670
   KEGG R07405

59. ATP:ADP phosphatransferase, EC 2.4.2.12, 2.7.4.6, 3.6.4.10
   ATP + ADP ⇌ ATP + ADP  (intracellular)
   Genes: XFLM_02395 or XFLM_03685
   KEGG R00124

60. ATP:AMP phosphotransferase, EC 2.7.4.3
   AMP + ATP ⇌ 2 ADP  (intracellular)
   Genes: XFLM_06425
   KEGG R00127

61. ATP:IDP phosphotransferase, EC 2.7.4.6
   H(+) + ATP + IDP ⇌ ITP(3-) + ADP  (intracellular)
   Genes: XFLM_02395
   KEGG R00722

62. guanosine 3'-diphosphate 5'-triphosphate 5'-phosphohydrolase, EC 3.6.1.11, 3.6.1.40
   2 H(+) + guanosine 3',5'-bis(diphosphate) + phosphate ⇌ H(+) + guanosine 3'-diphosphate 5'-triphosphate + H2O  (intracellular)
   Genes: XFLM_04330
   KEGG R03409

63. ATP:GTP 3'-diphosphotransferase, EC 2.7.6.5
   H(+) + AMP + guanosine 3'-diphosphate 5'-triphosphate ⇌ ATP + GTP  (intracellular)
   Genes: XFLM_08305
   KEGG R00429

64. P1,P4-bis(5'-adenosyl)-tetraphosphate nucleotidebisphosphohydrolase, EC 3.6.1.41
   2 H(+) + 2 ADP ⇌ P(1),P(4)-bis(5'-adenosyl) tetraphosphate(4-) + H2O  (intracellular)
   Genes: XFLM_00070
   KEGG R00125

65. ATP phosphohydrolase, EC 3.6.3.6
   H2O + ATP ⇌ H(+) + ADP + phosphate  (intracellular)
   Genes: XFLM_06050
   KEGG R00086

66. ATP:dIDP phosphotransferase, EC 2.7.4.6
   dIDP + ATP ⇌ dITP + ADP  (intracellular)
   Genes: XFLM_02395
   KEGG R03530

67. ATP:adenosine 5'-phosphotransferase, EC 2.7.1.20, 2.7.1.74
   H(+) + AMP + ADP ⇌ adenosine + ATP  (intracellular)
   Genes: XFLM_03520
   KEGG R00185

68. Adenosine 5'-monophosphate phosphohydrolase, EC 3.1.3.1, 3.1.3.2, 3.1.3.31, 3.1.3.5, 3.1.3.6, 3.6.1.11, 3.6.1.5, 3.6.1.9
   adenosine + phosphate ⇌ AMP + H2O  (intracellular)
   Genes: XFLM_03520
   KEGG R00183

Genes: XFLM_03685, XFLM_02395, XFLM_08075, XFLM_04575, XFLM_05885, XFLM_06365, XFLM_07810, XFLM_07815, XFLM_09940, XFLM_09800, XFLM_02045, XFLM_09805, XFLM_02040, XFLM_09430, XFLM_06125, XFLM_06270, XFLM_04505, XFLM_07720, XFLM_09190, XFLM_00105, XFLM_00170, XFLM_01690, XFLM_05225, XFLM_05790, XFLM_06120, XFLM_07370, XFLM_11050, XFLM_06425, XFLM_02405, XFLM_03520, XFLM_01430, XFLM_01425, XFLM_02140, XFLM_01040, XFLM_09195, XFLM_02820, XFLM_04330, XFLM_08305, XFLM_00070, XFLM_09180, XFLM_09185, XFLM_06055, XFLM_08810, XFLM_06050, XFLM_09210, XFLM_09650, XFLM_06060, XFLM_04665, XFLM_04670